Organism: Homo sapiens
Category: Metabolite Pathway / Metabolic

Reactions
1. NADH + Dihydroxyacetone phosphate + Hydrogen Ion => NAD + Glycerol 3-phosphate; enzyme: Glycerol-3-phosphate dehydrogenase [NAD(+)], cytoplasmic (GPD1)
2. Arachidonyl-CoA + Glycerol 3-phosphate => Coenzyme A + LPA(20:4(5Z,8Z,11Z,14Z)/0:0); enzyme: Glycerol-3-phosphate acyltransferase 1, mitochondrial (GPAM)
3. LPA(20:4(5Z,8Z,11Z,14Z)/0:0) + Arachidonyl-CoA => Coenzyme A + PA(20:4(5Z,8Z,11Z,14Z)/20:4(5Z,8Z,11Z,14Z)); enzyme: 1-acyl-sn-glycerol-3-phosphate acyltransferase alpha (AGPAT1)
4. Water + PA(20:4(5Z,8Z,11Z,14Z)/20:4(5Z,8Z,11Z,14Z)) => Phosphate + DG(20:4(5Z,8Z,11Z,14Z)/20:4(5Z,8Z,11Z,14Z)/0:0); enzyme: Phosphatidate phosphatase LPIN1 (LPIN1)
5. Stearidonoyl-CoA + DG(20:4(5Z,8Z,11Z,14Z)/20:4(5Z,8Z,11Z,14Z)/0:0) => Coenzyme A + TG(20:4(5Z,8Z,11Z,14Z)/20:4(5Z,8Z,11Z,14Z)/18:4(6Z,9Z,12Z,15Z)); enzyme: Diacylglycerol O-acyltransferase 1 (DGAT1)

Linked pathways
Glycolysis via Dihydroxyacetone phosphate

Proteins
Glycerol-3-phosphate acyltransferase 1, mitochondrial (GPAM, Q9HCL2); Glycerol-3-phosphate dehydrogenase [NAD(+)], cytoplasmic (GPD1, P21695); 1-acyl-sn-glycerol-3-phosphate acyltransferase alpha (AGPAT1, Q99943); Diacylglycerol O-acyltransferase 1 (DGAT1, O75907); Phosphatidate phosphatase LPIN1 (LPIN1, Q14693)

Metabolites
Arachidonyl-CoA; Coenzyme A; DG(20:4(5Z,8Z,11Z,14Z)/20:4(5Z,8Z,11Z,14Z)/0:0); Dihydroxyacetone phosphate; Glycerol 3-phosphate; Hydrogen Ion; LPA(20:4(5Z,8Z,11Z,14Z)/0:0); NAD; NADH; PA(20:4(5Z,8Z,11Z,14Z)/20:4(5Z,8Z,11Z,14Z)); Phosphate; Stearidonoyl-CoA; TG(20:4(5Z,8Z,11Z,14Z)/20:4(5Z,8Z,11Z,14Z)/18:4(6Z,9Z,12Z,15Z)); Water

Description
A triglyceride (TG, triacylglycerol, TAG, or triacylglyceride) is an ester derived from glycerol and three fatty acids. Triglycerides are the main constituents of body fat in humans and other animals, as well as vegetable fat. They are also present in the blood to enable the bidirectional transference of adipose fat and blood glucose from the liver, and are a major component of human skin oils. (Wikipedia) De novo biosynthesis of triglycerides is also known as the phosphatidic acid pathway, and it is mainly associated with the liver and adipose tissue. All membrane-localized enzymes are coloured dark green in the image. First, dihydroxyacetone phosphate (or glycerone phosphate) from glycolysis is used by the cytosolic enzyme glycerol-3-phosphate dehydrogenase [NAD(+)] to synthesize sn-glycerol 3-phosphate. Second, the mitochondrial outer membrane enzyme glycerol-3-phosphate acyltransferase esterifies an acyl-group to the sn-1 position of sn-glycerol 3-phosphate to form 1-acyl-sn-glycerol 3-phosphate (lysophosphatidic acid or LPA). The next three steps are localized to the endoplasmic reticulum membrane. The enzyme 1-acyl-sn-glycerol-3-phosphate acyltransferase converts LPA into phosphatidic acid (1,2-diacyl-sn-glycerol 3-phosphate) by esterifying an acyl-group to the sn-2 position of the glycerol backbone. Next, magnesium-dependent phosphatidate phosphatase catalyzes the conversion of phosphatidic acid into diacylglycerol. Last, the enzyme diacylglycerol O-acyltransferase synthesizes triacylglycerol from diacylglycerol and a fatty acyl-CoA.

References
PMID 18238778, PMID 21873652, PMID 16214399, PMID 8944226, PMID 24549054, PMID 7772607, PMID 14702039, PMID 17974005

Pathway: De Novo Triacylglycerol Biosynthesis TG(20:4(5Z,8Z,11Z,14Z)/20:4(5Z,8Z,11Z,14Z)/18:4(6Z,9Z,12Z,15Z)) (SMP0024881, PW025756)